Inositol phosphate metabolism in Saccharomyces cerevisiae S288C
Subsystem of Model Exported from COBRA Toolbox (hongzhonglu/yeast_GEM_multi_omics_analysis), a genome-scale metabolic model of Saccharomyces cerevisiae S288C. It holds 72 reactions and 11 genes.

- 4-diphospho-1D-myo-inositol pentakisphosphate + H2O => H+ + myo-inositol hexakisphosphate + phosphate in the cytoplasm. 4PP-IP5 depyrophosphorylation to IP6, encoded by VIP1 [YLR410W] or DDP1 [YOR163W]. model.S(601,56) curated (PR #222) | rxnDirection curated (PR #227)
- 5-diphospho-1D-myo-inositol pentakisphosphate + H2O => H+ + myo-inositol hexakisphosphate + phosphate in the cytoplasm. 5-diphosphoinositol-1,2,3,4,6-pentakisphosphate diphosphohydrolase, encoded by DDP1 [YOR163W]. model.S(601,65) curated (PR #222)
- 5-diphospho-1D-myo-inositol pentakisphosphate + 2 H+ + phosphate <=> 4,5-bis(diphospho)-1D-myo-inositol tetrakisphosphate + H2O in the cytoplasm. 5PP-IP5 pyrophosphorylation to 4,5-PP2-IP4, encoded by VIP1 [YLR410W].
- 5-diphospho-1D-myo-inositol pentakisphosphate + 2 H+ + phosphate <=> 5,6-bis(diphospho)-1D-myo-inositol tetrakisphosphate + H2O in the cytoplasm. 5PP-IP5 pyrophosphorylation to 5,6-PP2-IP4, encoded by VIP1 [YLR410W].
- 5,6-bis(diphospho)-1D-myo-inositol tetrakisphosphate + 3 H2O => 3 H+ + myo-inositol 1,3,4,5,6-pentakisphosphate + 3 phosphate in the cytoplasm. diphosphoinositol-1,3,4,6-tetrakisphosphate diphosphohydrolase, encoded by DDP1 [YOR163W]. model.S(601,314) curated (PR #222)
- 6-diphospho-1D-myo-inositol pentakisphosphate + H2O => H+ + myo-inositol hexakisphosphate + phosphate in the cytoplasm. 6PP-IP5 depyrophosphorylation to IP6, encoded by VIP1 [YLR410W] or DDP1 [YOR163W]. model.S(601,75) curated (PR #222) | rxnDirection curated (PR #227)
- D-glucose 6-phosphate => 1D-myo-inositol 1-phosphate in the cytoplasm. myo-inositol-1-phosphate synthase, encoded by INO1 [YJL153C].
- 1D-myo-inositol 1-phosphate + H2O => myo-inositol + phosphate in the cytoplasm. myo-inositol 1-phosphatase, encoded by INM2 [YDR287W] or INM1 [YHR046C].
- CDP-diacylglycerol (1-16:0, 2-16:1) + myo-inositol => 2 H+ + CMP + 1-phosphatidyl-1D-myo-inositol (1-16:0, 2-16:1) in the cytoplasm. PI synthase (1-16:0, 2-16:1), ER membrane, encoded by PIS1 [YPR113W]. model.S(1281,1146) curated (PR #222)
- CDP-diacylglycerol (1-16:1, 2-16:1) + myo-inositol => 2 H+ + CMP + 1-phosphatidyl-1D-myo-inositol (1-16:1, 2-16:1) in the cytoplasm. PI synthase (1-16:1, 2-16:1), ER membrane, encoded by PIS1 [YPR113W]. model.S(1281,1147) curated (PR #222)
- CDP-diacylglycerol (1-18:0, 2-16:1) + myo-inositol => 2 H+ + CMP + 1-phosphatidyl-1D-myo-inositol (1-18:0, 2-16:1) in the cytoplasm. PI synthase (1-18:0, 2-16:1), ER membrane, encoded by PIS1 [YPR113W]. model.S(1281,1148) curated (PR #222)
- CDP-diacylglycerol (1-18:1, 2-16:1) + myo-inositol => 2 H+ + CMP + 1-phosphatidyl-1D-myo-inositol (1-18:1, 2-16:1) in the cytoplasm. PI synthase (1-18:1, 2-16:1), ER membrane, encoded by PIS1 [YPR113W]. model.S(1281,1149) curated (PR #222)
- CDP-diacylglycerol (1-16:0, 2-18:1) + myo-inositol => 2 H+ + CMP + 1-phosphatidyl-1D-myo-inositol (1-16:0, 2-18:1) in the cytoplasm. PI synthase (1-16:0, 2-18:1), ER membrane, encoded by PIS1 [YPR113W]. model.S(1281,1150) curated (PR #222)
- CDP-diacylglycerol (1-16:1, 2-18:1) + myo-inositol => 2 H+ + CMP + 1-phosphatidyl-1D-myo-inositol (1-16:1, 2-18:1) in the cytoplasm. PI synthase (1-16:1, 2-18:1), ER membrane, encoded by PIS1 [YPR113W]. model.S(1281,1151) curated (PR #222)
- CDP-diacylglycerol (1-18:0, 2-18:1) + myo-inositol => 2 H+ + CMP + 1-phosphatidyl-1D-myo-inositol (1-18:0, 2-18:1) in the cytoplasm. PI synthase (1-18:0, 2-18:1), ER membrane, encoded by PIS1 [YPR113W]. model.S(1281,1152) curated (PR #222)
- CDP-diacylglycerol (1-18:1, 2-18:1) + myo-inositol => 2 H+ + CMP + 1-phosphatidyl-1D-myo-inositol (1-18:1, 2-18:1) in the cytoplasm. PI synthase (1-18:1, 2-18:1), ER membrane, encoded by PIS1 [YPR113W]. model.S(1281,1153) curated (PR #222)
- ATP + H+ + 1-phosphatidyl-1D-myo-inositol 4-phosphate (1-16:0, 2-16:1) => ADP + 1-phosphatidyl-1D-myo-inositol 4,5-bisphosphate (1-16:0, 2-16:1) in the cytoplasm. PI 4-P 5-kinase (1-16:0, 2-16:1), nucleus, encoded by MSS4 [YDR208W]. model.S(607,1544) curated (PR #222)
- ATP + H+ + 1-phosphatidyl-1D-myo-inositol 4-phosphate (1-16:1, 2-16:1) => ADP + 1-phosphatidyl-1D-myo-inositol 4,5-bisphosphate (1-16:1, 2-16:1) in the cytoplasm. PI 4-P 5-kinase (1-16:1, 2-16:1), nucleus, encoded by MSS4 [YDR208W]. model.S(607,1545) curated (PR #222)
- ATP + H+ + 1-phosphatidyl-1D-myo-inositol 4-phosphate (1-18:0, 2-16:1) => ADP + 1-phosphatidyl-1D-myo-inositol 4,5-bisphosphate (1-18:0, 2-16:1) in the cytoplasm. PI 4-P 5-kinase (1-18:0, 2-16:1), nucleus, encoded by MSS4 [YDR208W]. model.S(607,1546) curated (PR #222)
- ATP + H+ + 1-phosphatidyl-1D-myo-inositol 4-phosphate (1-18:1, 2-16:1) => ADP + 1-phosphatidyl-1D-myo-inositol 4,5-bisphosphate (1-18:1, 2-16:1) in the cytoplasm. PI 4-P 5-kinase (1-18:1, 2-16:1), nucleus, encoded by MSS4 [YDR208W]. model.S(607,1547) curated (PR #222)
- ATP + H+ + 1-phosphatidyl-1D-myo-inositol 4-phosphate (1-16:0, 2-18:1) => ADP + 1-phosphatidyl-1D-myo-inositol 4,5-bisphosphate (1-16:0, 2-18:1) in the cytoplasm. PI 4-P 5-kinase (1-16:0, 2-18:1), nucleus, encoded by MSS4 [YDR208W]. model.S(607,1548) curated (PR #222)
- ATP + H+ + 1-phosphatidyl-1D-myo-inositol 4-phosphate (1-16:1, 2-18:1) => ADP + 1-phosphatidyl-1D-myo-inositol 4,5-bisphosphate (1-16:1, 2-18:1) in the cytoplasm. PI 4-P 5-kinase (1-16:1, 2-18:1), nucleus, encoded by MSS4 [YDR208W]. model.S(607,1549) curated (PR #222)
- ATP + H+ + 1-phosphatidyl-1D-myo-inositol 4-phosphate (1-18:0, 2-18:1) => ADP + 1-phosphatidyl-1D-myo-inositol 4,5-bisphosphate (1-18:0, 2-18:1) in the cytoplasm. PI 4-P 5-kinase (1-18:0, 2-18:1), nucleus, encoded by MSS4 [YDR208W]. model.S(607,1550) curated (PR #222)
- ATP + H+ + 1-phosphatidyl-1D-myo-inositol 4-phosphate (1-18:1, 2-18:1) => ADP + 1-phosphatidyl-1D-myo-inositol 4,5-bisphosphate (1-18:1, 2-18:1) in the cytoplasm. PI 4-P 5-kinase (1-18:1, 2-18:1), nucleus, encoded by MSS4 [YDR208W]. model.S(607,1551) curated (PR #222)
- H+ + ATP + 1-phosphatidyl-1D-myo-inositol 4-phosphate (1-16:0, 2-16:1) => ADP + 1-phosphatidyl-1D-myo-inositol 4,5-bisphosphate (1-16:0, 2-16:1) in the cytoplasm. PI 4-P 5-kinase (1-16:0, 2-16:1), cell envelope, encoded by MSS4 [YDR208W]. model.S(600,1552) curated (PR #222)
- H+ + ATP + 1-phosphatidyl-1D-myo-inositol 4-phosphate (1-16:1, 2-16:1) => ADP + 1-phosphatidyl-1D-myo-inositol 4,5-bisphosphate (1-16:1, 2-16:1) in the cytoplasm. PI 4-P 5-kinase (1-16:1, 2-16:1), cell envelope, encoded by MSS4 [YDR208W]. model.S(600,1553) curated (PR #222)
- H+ + ATP + 1-phosphatidyl-1D-myo-inositol 4-phosphate (1-18:0, 2-16:1) => ADP + 1-phosphatidyl-1D-myo-inositol 4,5-bisphosphate (1-18:0, 2-16:1) in the cytoplasm. PI 4-P 5-kinase (1-18:0, 2-16:1), cell envelope, encoded by MSS4 [YDR208W]. model.S(600,1554) curated (PR #222)
- H+ + ATP + 1-phosphatidyl-1D-myo-inositol 4-phosphate (1-18:1, 2-16:1) => ADP + 1-phosphatidyl-1D-myo-inositol 4,5-bisphosphate (1-18:1, 2-16:1) in the cytoplasm. PI 4-P 5-kinase (1-18:1, 2-16:1), cell envelope, encoded by MSS4 [YDR208W]. model.S(600,1555) curated (PR #222)
- H+ + ATP + 1-phosphatidyl-1D-myo-inositol 4-phosphate (1-16:0, 2-18:1) => ADP + 1-phosphatidyl-1D-myo-inositol 4,5-bisphosphate (1-16:0, 2-18:1) in the cytoplasm. PI 4-P 5-kinase (1-16:0, 2-18:1), cell envelope, encoded by MSS4 [YDR208W]. model.S(600,1556) curated (PR #222)
- H+ + ATP + 1-phosphatidyl-1D-myo-inositol 4-phosphate (1-16:1, 2-18:1) => ADP + 1-phosphatidyl-1D-myo-inositol 4,5-bisphosphate (1-16:1, 2-18:1) in the cytoplasm. PI 4-P 5-kinase (1-16:1, 2-18:1), cell envelope, encoded by MSS4 [YDR208W]. model.S(600,1557) curated (PR #222)
- H+ + ATP + 1-phosphatidyl-1D-myo-inositol 4-phosphate (1-18:0, 2-18:1) => ADP + 1-phosphatidyl-1D-myo-inositol 4,5-bisphosphate (1-18:0, 2-18:1) in the cytoplasm. PI 4-P 5-kinase (1-18:0, 2-18:1), cell envelope, encoded by MSS4 [YDR208W]. model.S(600,1558) curated (PR #222)
- H+ + ATP + 1-phosphatidyl-1D-myo-inositol 4-phosphate (1-18:1, 2-18:1) => ADP + 1-phosphatidyl-1D-myo-inositol 4,5-bisphosphate (1-18:1, 2-18:1) in the cytoplasm. PI 4-P 5-kinase (1-18:1, 2-18:1), cell envelope, encoded by MSS4 [YDR208W]. model.S(600,1559) curated (PR #222)
- H2O + 1-phosphatidyl-1D-myo-inositol 3-phosphate (1-16:0, 2-16:1) => 2 H+ + phosphate + 1-phosphatidyl-1D-myo-inositol (1-16:0, 2-16:1) in the cytoplasm. PI 3-P phosphatase (1-16:0, 2-16:1), cytoplasm, encoded by YMR1 [YJR110W] or INP52 [YNL106C] or INP53 [YOR109W]. model.S(601,1794) curated (PR #222)
- H2O + 1-phosphatidyl-1D-myo-inositol 3-phosphate (1-16:1, 2-16:1) => 2 H+ + phosphate + 1-phosphatidyl-1D-myo-inositol (1-16:1, 2-16:1) in the cytoplasm. PI 3-P phosphatase (1-16:1, 2-16:1), cytoplasm, encoded by YMR1 [YJR110W] or INP52 [YNL106C] or INP53 [YOR109W]. model.S(601,1795) curated (PR #222)
- H2O + 1-phosphatidyl-1D-myo-inositol 3-phosphate (1-18:0, 2-16:1) => 2 H+ + phosphate + 1-phosphatidyl-1D-myo-inositol (1-18:0, 2-16:1) in the cytoplasm. PI 3-P phosphatase (1-18:0, 2-16:1), cytoplasm, encoded by YMR1 [YJR110W] or INP52 [YNL106C] or INP53 [YOR109W]. model.S(601,1796) curated (PR #222)
- H2O + 1-phosphatidyl-1D-myo-inositol 3-phosphate (1-18:1, 2-16:1) => 2 H+ + phosphate + 1-phosphatidyl-1D-myo-inositol (1-18:1, 2-16:1) in the cytoplasm. PI 3-P phosphatase (1-18:1, 2-16:1), cytoplasm, encoded by YMR1 [YJR110W] or INP52 [YNL106C] or INP53 [YOR109W]. model.S(601,1797) curated (PR #222)
- H2O + 1-phosphatidyl-1D-myo-inositol 3-phosphate (1-16:0, 2-18:1) => 2 H+ + phosphate + 1-phosphatidyl-1D-myo-inositol (1-16:0, 2-18:1) in the cytoplasm. PI 3-P phosphatase (1-16:0, 2-18:1), cytoplasm, encoded by YMR1 [YJR110W] or INP52 [YNL106C] or INP53 [YOR109W]. model.S(601,1798) curated (PR #222)
- H2O + 1-phosphatidyl-1D-myo-inositol 3-phosphate (1-16:1, 2-18:1) => 2 H+ + phosphate + 1-phosphatidyl-1D-myo-inositol (1-16:1, 2-18:1) in the cytoplasm. PI 3-P phosphatase (1-16:1, 2-18:1), cytoplasm, encoded by YMR1 [YJR110W] or INP52 [YNL106C] or INP53 [YOR109W]. model.S(601,1799) curated (PR #222)
- H2O + 1-phosphatidyl-1D-myo-inositol 3-phosphate (1-18:0, 2-18:1) => 2 H+ + phosphate + 1-phosphatidyl-1D-myo-inositol (1-18:0, 2-18:1) in the cytoplasm. PI 3-P phosphatase (1-18:0, 2-18:1), cytoplasm, encoded by YMR1 [YJR110W] or INP52 [YNL106C] or INP53 [YOR109W]. model.S(601,1800) curated (PR #222)
- H2O + 1-phosphatidyl-1D-myo-inositol 3-phosphate (1-18:1, 2-18:1) => 2 H+ + phosphate + 1-phosphatidyl-1D-myo-inositol (1-18:1, 2-18:1) in the cytoplasm. PI 3-P phosphatase (1-18:1, 2-18:1), cytoplasm, encoded by YMR1 [YJR110W] or INP52 [YNL106C] or INP53 [YOR109W]. model.S(601,1801) curated (PR #222)
- H2O + 1-phosphatidyl-1D-myo-inositol 3-phosphate (1-16:0, 2-16:1) => 2 H+ + phosphate + 1-phosphatidyl-1D-myo-inositol (1-16:0, 2-16:1) in the cytoplasm. PI 3-P phosphatase (1-16:0, 2-16:1), ER membrane, encoded by SAC1 [YKL212W]. model.S(1281,1802) curated (PR #222)
- H2O + 1-phosphatidyl-1D-myo-inositol 3-phosphate (1-16:1, 2-16:1) => 2 H+ + phosphate + 1-phosphatidyl-1D-myo-inositol (1-16:1, 2-16:1) in the cytoplasm. PI 3-P phosphatase (1-16:1, 2-16:1), ER membrane, encoded by SAC1 [YKL212W]. model.S(1281,1803) curated (PR #222)
- H2O + 1-phosphatidyl-1D-myo-inositol 3-phosphate (1-18:0, 2-16:1) => 2 H+ + phosphate + 1-phosphatidyl-1D-myo-inositol (1-18:0, 2-16:1) in the cytoplasm. PI 3-P phosphatase (1-18:0, 2-16:1), ER membrane, encoded by SAC1 [YKL212W]. model.S(1281,1804) curated (PR #222)
- H2O + 1-phosphatidyl-1D-myo-inositol 3-phosphate (1-18:1, 2-16:1) => 2 H+ + phosphate + 1-phosphatidyl-1D-myo-inositol (1-18:1, 2-16:1) in the cytoplasm. PI 3-P phosphatase (1-18:1, 2-16:1), ER membrane, encoded by SAC1 [YKL212W]. model.S(1281,1805) curated (PR #222)
- H2O + 1-phosphatidyl-1D-myo-inositol 3-phosphate (1-16:0, 2-18:1) => 2 H+ + phosphate + 1-phosphatidyl-1D-myo-inositol (1-16:0, 2-18:1) in the cytoplasm. PI 3-P phosphatase (1-16:0, 2-18:1), ER membrane, encoded by SAC1 [YKL212W]. model.S(1281,1806) curated (PR #222)
- H2O + 1-phosphatidyl-1D-myo-inositol 3-phosphate (1-16:1, 2-18:1) => 2 H+ + phosphate + 1-phosphatidyl-1D-myo-inositol (1-16:1, 2-18:1) in the cytoplasm. PI 3-P phosphatase (1-16:1, 2-18:1), ER membrane, encoded by SAC1 [YKL212W]. model.S(1281,1807) curated (PR #222)
- H2O + 1-phosphatidyl-1D-myo-inositol 3-phosphate (1-18:0, 2-18:1) => 2 H+ + phosphate + 1-phosphatidyl-1D-myo-inositol (1-18:0, 2-18:1) in the cytoplasm. PI 3-P phosphatase (1-18:0, 2-18:1), ER membrane, encoded by SAC1 [YKL212W]. model.S(1281,1808) curated (PR #222)
- H2O + 1-phosphatidyl-1D-myo-inositol 3-phosphate (1-18:1, 2-18:1) => 2 H+ + phosphate + 1-phosphatidyl-1D-myo-inositol (1-18:1, 2-18:1) in the cytoplasm. PI 3-P phosphatase (1-18:1, 2-18:1), ER membrane, encoded by SAC1 [YKL212W]. model.S(1281,1809) curated (PR #222)
- H2O + 1-phosphatidyl-1D-myo-inositol 3-phosphate (1-16:0, 2-16:1) => phosphate + 2 H+ + 1-phosphatidyl-1D-myo-inositol (1-16:0, 2-16:1) in the cytoplasm. PI 3-P phosphatase (1-16:0, 2-16:1), Golgi membrane, encoded by SAC1 [YKL212W]. model.S(1640,1810) curated (PR #222)
- H2O + 1-phosphatidyl-1D-myo-inositol 3-phosphate (1-16:1, 2-16:1) => phosphate + 2 H+ + 1-phosphatidyl-1D-myo-inositol (1-16:1, 2-16:1) in the cytoplasm. PI 3-P phosphatase (1-16:1, 2-16:1), Golgi membrane, encoded by SAC1 [YKL212W]. model.S(1640,1811) curated (PR #222)
- H2O + 1-phosphatidyl-1D-myo-inositol 3-phosphate (1-18:0, 2-16:1) => phosphate + 2 H+ + 1-phosphatidyl-1D-myo-inositol (1-18:0, 2-16:1) in the cytoplasm. PI 3-P phosphatase (1-18:0, 2-16:1), Golgi membrane, encoded by SAC1 [YKL212W]. model.S(1640,1812) curated (PR #222)
- H2O + 1-phosphatidyl-1D-myo-inositol 3-phosphate (1-18:1, 2-16:1) => phosphate + 2 H+ + 1-phosphatidyl-1D-myo-inositol (1-18:1, 2-16:1) in the cytoplasm. PI 3-P phosphatase (1-18:1, 2-16:1), Golgi membrane, encoded by SAC1 [YKL212W]. model.S(1640,1813) curated (PR #222)
- H2O + 1-phosphatidyl-1D-myo-inositol 3-phosphate (1-16:0, 2-18:1) => phosphate + 2 H+ + 1-phosphatidyl-1D-myo-inositol (1-16:0, 2-18:1) in the cytoplasm. PI 3-P phosphatase (1-16:0, 2-18:1), Golgi membrane, encoded by SAC1 [YKL212W]. model.S(1640,1814) curated (PR #222)
- H2O + 1-phosphatidyl-1D-myo-inositol 3-phosphate (1-16:1, 2-18:1) => phosphate + 2 H+ + 1-phosphatidyl-1D-myo-inositol (1-16:1, 2-18:1) in the cytoplasm. PI 3-P phosphatase (1-16:1, 2-18:1), Golgi membrane, encoded by SAC1 [YKL212W]. model.S(1640,1815) curated (PR #222)
- H2O + 1-phosphatidyl-1D-myo-inositol 3-phosphate (1-18:0, 2-18:1) => phosphate + 2 H+ + 1-phosphatidyl-1D-myo-inositol (1-18:0, 2-18:1) in the cytoplasm. PI 3-P phosphatase (1-18:0, 2-18:1), Golgi membrane, encoded by SAC1 [YKL212W]. model.S(1640,1816) curated (PR #222)
- H2O + 1-phosphatidyl-1D-myo-inositol 3-phosphate (1-18:1, 2-18:1) => phosphate + 2 H+ + 1-phosphatidyl-1D-myo-inositol (1-18:1, 2-18:1) in the cytoplasm. PI 3-P phosphatase (1-18:1, 2-18:1), Golgi membrane, encoded by SAC1 [YKL212W]. model.S(1640,1817) curated (PR #222)
- H2O + 1-phosphatidyl-1D-myo-inositol 4-phosphate (1-16:0, 2-16:1) => 2 H+ + phosphate + 1-phosphatidyl-1D-myo-inositol (1-16:0, 2-16:1) in the cytoplasm. PI 4-P phosphatase (1-16:0, 2-16:1), ER membrane, encoded by SAC1 [YKL212W]. model.S(1281,1834) curated (PR #222)
- H2O + 1-phosphatidyl-1D-myo-inositol 4-phosphate (1-16:1, 2-16:1) => 2 H+ + phosphate + 1-phosphatidyl-1D-myo-inositol (1-16:1, 2-16:1) in the cytoplasm. PI 4-P phosphatase (1-16:1, 2-16:1), ER membrane, encoded by SAC1 [YKL212W]. model.S(1281,1835) curated (PR #222)
- H2O + 1-phosphatidyl-1D-myo-inositol 4-phosphate (1-18:0, 2-16:1) => 2 H+ + phosphate + 1-phosphatidyl-1D-myo-inositol (1-18:0, 2-16:1) in the cytoplasm. PI 4-P phosphatase (1-18:0, 2-16:1), ER membrane, encoded by SAC1 [YKL212W]. model.S(1281,1836) curated (PR #222)
- H2O + 1-phosphatidyl-1D-myo-inositol 4-phosphate (1-18:1, 2-16:1) => 2 H+ + phosphate + 1-phosphatidyl-1D-myo-inositol (1-18:1, 2-16:1) in the cytoplasm. PI 4-P phosphatase (1-18:1, 2-16:1), ER membrane, encoded by SAC1 [YKL212W]. model.S(1281,1837) curated (PR #222)
- H2O + 1-phosphatidyl-1D-myo-inositol 4-phosphate (1-16:0, 2-18:1) => 2 H+ + phosphate + 1-phosphatidyl-1D-myo-inositol (1-16:0, 2-18:1) in the cytoplasm. PI 4-P phosphatase (1-16:0, 2-18:1), ER membrane, encoded by SAC1 [YKL212W]. model.S(1281,1838) curated (PR #222)
- H2O + 1-phosphatidyl-1D-myo-inositol 4-phosphate (1-16:1, 2-18:1) => 2 H+ + phosphate + 1-phosphatidyl-1D-myo-inositol (1-16:1, 2-18:1) in the cytoplasm. PI 4-P phosphatase (1-16:1, 2-18:1), ER membrane, encoded by SAC1 [YKL212W]. model.S(1281,1839) curated (PR #222)
- H2O + 1-phosphatidyl-1D-myo-inositol 4-phosphate (1-18:0, 2-18:1) => 2 H+ + phosphate + 1-phosphatidyl-1D-myo-inositol (1-18:0, 2-18:1) in the cytoplasm. PI 4-P phosphatase (1-18:0, 2-18:1), ER membrane, encoded by SAC1 [YKL212W]. model.S(1281,1840) curated (PR #222)
- H2O + 1-phosphatidyl-1D-myo-inositol 4-phosphate (1-18:1, 2-18:1) => 2 H+ + phosphate + 1-phosphatidyl-1D-myo-inositol (1-18:1, 2-18:1) in the cytoplasm. PI 4-P phosphatase (1-18:1, 2-18:1), ER membrane, encoded by SAC1 [YKL212W]. model.S(1281,1841) curated (PR #222)
- H2O + 1-phosphatidyl-1D-myo-inositol 4-phosphate (1-16:0, 2-16:1) => phosphate + 2 H+ + 1-phosphatidyl-1D-myo-inositol (1-16:0, 2-16:1) in the cytoplasm. PI 4-P phosphatase (1-16:0, 2-16:1), Golgi membrane, encoded by SAC1 [YKL212W]. model.S(1640,1842) curated (PR #222)
- H2O + 1-phosphatidyl-1D-myo-inositol 4-phosphate (1-16:1, 2-16:1) => phosphate + 2 H+ + 1-phosphatidyl-1D-myo-inositol (1-16:1, 2-16:1) in the cytoplasm. PI 4-P phosphatase (1-16:1, 2-16:1), Golgi membrane, encoded by SAC1 [YKL212W]. model.S(1640,1843) curated (PR #222)
- H2O + 1-phosphatidyl-1D-myo-inositol 4-phosphate (1-18:0, 2-16:1) => phosphate + 2 H+ + 1-phosphatidyl-1D-myo-inositol (1-18:0, 2-16:1) in the cytoplasm. PI 4-P phosphatase (1-18:0, 2-16:1), Golgi membrane, encoded by SAC1 [YKL212W]. model.S(1640,1844) curated (PR #222)
- H2O + 1-phosphatidyl-1D-myo-inositol 4-phosphate (1-18:1, 2-16:1) => phosphate + 2 H+ + 1-phosphatidyl-1D-myo-inositol (1-18:1, 2-16:1) in the cytoplasm. PI 4-P phosphatase (1-18:1, 2-16:1), Golgi membrane, encoded by SAC1 [YKL212W]. model.S(1640,1845) curated (PR #222)
- H2O + 1-phosphatidyl-1D-myo-inositol 4-phosphate (1-16:0, 2-18:1) => phosphate + 2 H+ + 1-phosphatidyl-1D-myo-inositol (1-16:0, 2-18:1) in the cytoplasm. PI 4-P phosphatase (1-16:0, 2-18:1), Golgi membrane, encoded by SAC1 [YKL212W]. model.S(1640,1846) curated (PR #222)
- H2O + 1-phosphatidyl-1D-myo-inositol 4-phosphate (1-16:1, 2-18:1) => phosphate + 2 H+ + 1-phosphatidyl-1D-myo-inositol (1-16:1, 2-18:1) in the cytoplasm. PI 4-P phosphatase (1-16:1, 2-18:1), Golgi membrane, encoded by SAC1 [YKL212W]. model.S(1640,1847) curated (PR #222)
- H2O + 1-phosphatidyl-1D-myo-inositol 4-phosphate (1-18:0, 2-18:1) => phosphate + 2 H+ + 1-phosphatidyl-1D-myo-inositol (1-18:0, 2-18:1) in the cytoplasm. PI 4-P phosphatase (1-18:0, 2-18:1), Golgi membrane, encoded by SAC1 [YKL212W]. model.S(1640,1848) curated (PR #222)
- H2O + 1-phosphatidyl-1D-myo-inositol 4-phosphate (1-18:1, 2-18:1) => phosphate + 2 H+ + 1-phosphatidyl-1D-myo-inositol (1-18:1, 2-18:1) in the cytoplasm. PI 4-P phosphatase (1-18:1, 2-18:1), Golgi membrane, encoded by SAC1 [YKL212W]. model.S(1640,1849) curated (PR #222)